One subsystem of SRR9275498.asm1 (Gibbons-Lab/2021_microbiome_course_data), a genome-scale metabolic model of an organism or community that the file does not name: 16 reactions and 19 genes.
The model file names no subsystems; reactions are grouped by the subsystem or pathway that their identifiers have in BiGG, VMH, KEGG or MetaCyc, so a group may be only a fragment of its pathway.

1. Aspartate kinase, EC 2.7.2.4
   L-Aspartate + ATP ⇌ 4-Phospho-L-aspartate + ADP  (cytosol)
   Genes: k141_14_32 or k141_71_56
   Rhea 23776, 23777; KEGG R00480; MetaNetX MNXR96085

2. Aspartate-semialdehyde dehydrogenase, EC 1.2.1.11
   L-Aspartate 4-semialdehyde + Nicotinamide adenine dinucleotide phosphate + Phosphate ⇌ 4-Phospho-L-aspartate + H+ + Nicotinamide adenine dinucleotide phosphate - reduced  (cytosol)
   Genes: k141_71_58
   Rhea 24284, 24285; KEGG R02291; MetaNetX MNXR96039

3. L-allo-threonine dehydrogenase, EC 1.1.1.381
   L-Allo-threonine + Nicotinamide adenine dinucleotide phosphate ⇌ L-2-Amino-3-oxobutanoate + H+ + Nicotinamide adenine dinucleotide phosphate - reduced  (cytosol)
   Rhea 30055, 30056; KEGG R10851; MetaNetX MNXR96121

4. Homoserine dehydrogenase (NADPH), EC 1.1.1.3
   L-Homoserine + Nicotinamide adenine dinucleotide phosphate ⇌ L-Aspartate 4-semialdehyde + H+ + Nicotinamide adenine dinucleotide phosphate - reduced  (cytosol)
   Genes: k141_49_11 or k141_71_56
   Rhea 15761, 15762; KEGG R01775; MetaNetX MNXR100734

5. Dihydrodipicolinate synthase
   L-Aspartate 4-semialdehyde + Pyruvate → 2,3-Dihydrodipicolinate + 2 H2O + H+  (cytosol)
   Genes: k141_42_25
   Rhea 14845, 14846; MetaNetX MNXR125801

6. Dihydrodipicolinate reductase (NADPH), EC 1.3.1.26
   2,3-Dihydrodipicolinate + H+ + Nicotinamide adenine dinucleotide phosphate - reduced → Nicotinamide adenine dinucleotide phosphate + 2,3,4,5-Tetrahydrodipicolinate  (cytosol)
   Genes: k141_42_26
   MetaNetX MNXR134418

7. Tetrahydrodipicolinate succinylase, EC 2.3.1.117
   H2O + Succinyl-CoA + 2,3,4,5-Tetrahydrodipicolinate → Coenzyme A + N-Succinyl-2-L-amino-6-oxoheptanedioate  (cytosol)
   Genes: k141_73_213
   Rhea 17325, 17326; KEGG R04365; MetaNetX MNXR104806

8. Succinyldiaminopimelate transaminase, EC 2.6.1.17
   2-Oxoglutarate + N-Succinyl-LL-2,6-diaminoheptanedioate ⇌ L-Glutamate + N-Succinyl-2-L-amino-6-oxoheptanedioate  (cytosol)
   Genes: k141_0_137 or k141_6_30 or k141_72_20 or k141_77_87
   Rhea 11960, 11961; KEGG R04475; MetaNetX MNXR104301

9. Homoserine kinase, EC 2.7.1.39
   ATP + L-Homoserine → ADP + H+ + O-Phospho-L-homoserine  (cytosol)
   Genes: k141_49_10
   Rhea 13985, 13986; KEGG R01771; MetaNetX MNXR100737

10. Threonine synthase, EC 4.2.3.1
   H2O + O-Phospho-L-homoserine → Phosphate + L-Threonine  (cytosol)
   Genes: k141_77_60
   Rhea 10840, 10841; KEGG R01466; MetaNetX MNXR104846

11. Threonine aldolase, EC 4.1.2.48, 4.1.2.5
   L-Threonine → Acetaldehyde + Glycine  (cytosol)
   Genes: k141_77_126 or k141_77_59
   Rhea 19625, 19626; KEGG R00751; MetaNetX MNXR104833

12. Succinyl-diaminopimelate desuccinylase, EC 3.5.1.18
   H2O + N-Succinyl-LL-2,6-diaminoheptanedioate → LL-2,6-Diaminoheptanedioate + Succinate  (cytosol)
   Genes: k141_49_2
   Rhea 22608, 22609; KEGG R02734; MetaNetX MNXR104300

13. Diaminopimelate epimerase, EC 5.1.1.7
   LL-2,6-Diaminoheptanedioate ⇌ Meso-2,6-Diaminoheptanedioate  (cytosol)
   Genes: k141_73_45
   Rhea 15393, 15394; KEGG R02735; MetaNetX MNXR97143

14. Diaminopimelate decarboxylase, EC 4.1.1.20
   Meso-2,6-Diaminoheptanedioate + H+ → CO2 + L-Lysine  (cytosol)
   Genes: k141_49_12
   Rhea 15101, 15102; KEGG R00451; MetaNetX MNXR97141

15. Lysine decarboxylase, EC 4.1.1.18
   H+ + L-Lysine → 1,5-Diaminopentane + CO2  (cytosol)
   Genes: k141_31_24
   Rhea 22352, 22353; KEGG R00462; MetaNetX MNXR101256

16. L-allo-Threonine Aldolase
   L-Allo-threonine → Acetaldehyde + Glycine  (cytosol)
   Genes: k141_77_59

Subsystem: Threonine and Lysine Metabolism